L_lactis_NZ9000 (DriesClose/Validation-PaRMMoSaHN): formaldehyde assimilation I (serine pathway)
Organism: an organism or community that the file does not name
7 reactions and 4 genes.

1. 2-phospho-D-glycerate hydro-lyase (phosphoenolpyruvate-forming), EC 4.2.1.11
   2-Phospho-D-glycerate <=> H2O + Phosphoenolpyruvate  (cytosol)
   Genes: KDHFCO_03280

2. 2,3-bisphospho-D-glycerate 2-phosphohydrolase, EC 5.4.2.11, 3.1.3.13
   H2O + DPG => Phosphate + 2 H+ + 3-Phosphoglycerate  (cytosol)
   Genes: KDHFCO_01880

3. 2-Phospho-D-glycerate 2,3-phosphomutase, EC 5.4.2.11, 3.1.3.13
   2-Phospho-D-glycerate <=> 3-Phosphoglycerate  (cytosol)
   Genes: KDHFCO_01880

4. 3-Phospho-D-erythronate hydro-lyase, EC 4.2.1.11
   3-Phospho-D-erythronate <=> H2O + Phosphoenol-4-deoxy-3-tetrulosonate  (cytosol)
   Genes: KDHFCO_03280

5. L-Serine:glyoxylate aminotransferase, EC 2.6.1.45
   Glyoxalate + L-Serine <=> Glycine + Hydroxypyruvate  (cytosol)
   Genes: KDHFCO_02425

6. 5,10-Methylenetetrahydrofolate:glycine hydroxymethyltransferase, EC 2.1.2.1
   H2O + Glycine + 5-10-Methylenetetrahydrofolate <=> L-Serine + Tetrahydrofolate  (cytosol)
   Genes: KDHFCO_02995

7. 5,10-methylenetetrahydromethanopterin:glycine hydroxymethyltransferase, EC 2.1.2.1
   L-Serine + H4MPT => H2O + Glycine + 5,10-Methylenetetrahydromethanopterin  (cytosol)
   Genes: KDHFCO_02995 Closed in the default model.

Genes: KDHFCO_02425, KDHFCO_03280, KDHFCO_02995, KDHFCO_01880